modelPP_EST (edkerk/pcSecYeastSpecies): Reactions with no subsystem (part 63 of 129)
Organism: Komagataella phaffii GS115
18090 reactions and 849 genes.

reaction | equation | compartment | EC | gene rule | PMID
r_PAS_chr1-3_0240_subunit_degradation | 343 H2O + 343 ATP + PAS_chr1-3_0240_subunit → 343 H+ + 343 Phosphate + 14 L-Glutamine + 15 L-Glutamate + 343 ADP + 7 L-Methionine + 20 L-Serine + 7 L-Alanine + 21 L-Aspartate + 9 Glycine + 17 L-Asparagine + 11 L-Arginine + 3 L-Tryptophan + 8 L-Phenylalanine + 19 L-Lysine + 19 L-Tyrosine + 11 L-Threonine + 5 L-Cysteine + 34 L-Leucine + 7 L-Histidine + 9 L-Valine + 10 L-Proline + 19 L-Isoleucine | cytoplasm | - | - | -
PAS_chr1-3_0248_Post_translation_PSTA_sec_RAC_complex | PAS_chr1-3_0248_peptide → PAS_chr1-3_0248_translocate_1 | cytoplasm | - | - | -
PAS_chr1-3_0248_Post_translation_PSTA_sec_Ssa1_Ydj1_Snl1_complex | H2O + ATP + PAS_chr1-3_0248_translocate_1 → H+ + Phosphate + ADP + PAS_chr1-3_0248_translocate_2 | cytoplasm | - | - | -
PAS_chr1-3_0248_Post_translation_PSTA_sec_SEC61SEC63C_complex | PAS_chr1-3_0248_translocate_2 → PAS_chr1-3_0248_translocate_3 | cytoplasm | - | - | -
PAS_chr1-3_0251_Post_translation_PSTA_sec_RAC_complex | PAS_chr1-3_0251_peptide → PAS_chr1-3_0251_translocate_1 | cytoplasm | - | - | -
PAS_chr1-3_0251_Post_translation_PSTA_sec_Ssa1_Ydj1_Snl1_complex | H2O + ATP + PAS_chr1-3_0251_translocate_1 → H+ + Phosphate + ADP + PAS_chr1-3_0251_translocate_2 | cytoplasm | - | - | -
PAS_chr1-3_0251_Post_translation_PSTA_sec_SEC61SEC63C_complex | PAS_chr1-3_0251_translocate_2 → PAS_chr1-3_0251_translocate_3 | cytoplasm | - | - | -
PAS_chr1-3_0273_Post_translation_PSTA_sec_RAC_complex | PAS_chr1-3_0273_peptide → PAS_chr1-3_0273_translocate_1 | cytoplasm | - | - | -
PAS_chr1-3_0273_Post_translation_PSTA_sec_Ssa1_Ydj1_Snl1_complex | H2O + ATP + PAS_chr1-3_0273_translocate_1 → H+ + Phosphate + ADP + PAS_chr1-3_0273_translocate_2 | cytoplasm | - | - | -
PAS_chr1-3_0273_Post_translation_PSTA_sec_SEC61SEC63C_complex | PAS_chr1-3_0273_translocate_2 → PAS_chr1-3_0273_translocate_3 | cytoplasm | - | - | -
PAS_chr1-4_0003_folding_c: PAS_chr1-4_0003 folding into c | PAS_chr1-4_0003_peptide → PAS_chr1-4_0003_folding | cytoplasm | - | - | -
PAS_chr1-4_0003_misfold_c: PAS_chr1-4_0003 Misfolding | PAS_chr1-4_0003_folding → PAS_chr1-4_0003_misfolding | cytoplasm | - | - | -
PAS_chr1-4_0003_degradation_misfolding_c: PAS_chr1-4_0003 Misfolding | PAS_chr1-4_0003_misfolding → PAS_chr1-4_0003_subunit | cytoplasm | - | - | -
r_PAS_chr1-4_0003_subunit_degradation | 496 H2O + 496 ATP + PAS_chr1-4_0003_subunit → 496 H+ + 496 Phosphate + 15 L-Glutamine + 21 L-Glutamate + 496 ADP + 11 L-Methionine + 41 L-Serine + 27 L-Alanine + 22 L-Aspartate + 21 Glycine + 22 L-Asparagine + 13 L-Arginine + 5 L-Tryptophan + 13 L-Phenylalanine + 21 L-Lysine + 11 L-Tyrosine + 26 L-Threonine + 5 L-Cysteine + 38 L-Leucine + 5 L-Histidine + 29 L-Valine + 17 L-Proline + 20 L-Isoleucine | cytoplasm | - | - | -
PAS_chr1-4_0009_folding_c: PAS_chr1-4_0009 folding into c | PAS_chr1-4_0009_peptide → PAS_chr1-4_0009_folding | cytoplasm | - | - | -
PAS_chr1-4_0009_misfold_c: PAS_chr1-4_0009 Misfolding | PAS_chr1-4_0009_folding → PAS_chr1-4_0009_misfolding | cytoplasm | - | - | -
PAS_chr1-4_0009_degradation_misfolding_c: PAS_chr1-4_0009 Misfolding | PAS_chr1-4_0009_misfolding → PAS_chr1-4_0009_subunit | cytoplasm | - | - | -
r_PAS_chr1-4_0009_subunit_degradation | 540 H2O + 540 ATP + PAS_chr1-4_0009_subunit → 540 H+ + 540 Phosphate + 16 L-Glutamine + 27 L-Glutamate + 540 ADP + 5 L-Methionine + 26 L-Serine + 30 L-Alanine + 17 L-Aspartate + 26 Glycine + 20 L-Asparagine + 21 L-Arginine + 4 L-Tryptophan + 21 L-Phenylalanine + 24 L-Lysine + 9 L-Tyrosine + 31 L-Threonine + 7 L-Cysteine + 45 L-Leucine + 5 L-Histidine + 35 L-Valine + 17 L-Proline + 31 L-Isoleucine | cytoplasm | - | - | -
PAS_chr1-4_0015_folding_c: PAS_chr1-4_0015 folding into c | PAS_chr1-4_0015_peptide → PAS_chr1-4_0015_folding | cytoplasm | - | - | -
PAS_chr1-4_0015_misfold_c: PAS_chr1-4_0015 Misfolding | PAS_chr1-4_0015_folding → PAS_chr1-4_0015_misfolding | cytoplasm | - | - | -
PAS_chr1-4_0015_degradation_misfolding_c: PAS_chr1-4_0015 Misfolding | PAS_chr1-4_0015_misfolding → PAS_chr1-4_0015_subunit | cytoplasm | - | - | -
r_PAS_chr1-4_0015_subunit_degradation | 1349 H2O + 1349 ATP + PAS_chr1-4_0015_subunit → 1349 H+ + 1349 Phosphate + 44 L-Glutamine + 82 L-Glutamate + 1349 ADP + 25 L-Methionine + 91 L-Serine + 60 L-Alanine + 57 L-Aspartate + 64 Glycine + 46 L-Asparagine + 54 L-Arginine + 9 L-Tryptophan + 42 L-Phenylalanine + 67 L-Lysine + 17 L-Tyrosine + 51 L-Threonine + 13 L-Cysteine + 104 L-Leucine + 19 L-Histidine + 83 L-Valine + 39 L-Proline + 72 L-Isoleucine | cytoplasm | - | - | -
PAS_chr1-4_0017_Post_translation_PSTA_sec_RAC_complex | PAS_chr1-4_0017_peptide → PAS_chr1-4_0017_translocate_1 | cytoplasm | - | - | -
PAS_chr1-4_0017_Post_translation_PSTA_sec_Ssa1_Ydj1_Snl1_complex | H2O + ATP + PAS_chr1-4_0017_translocate_1 → H+ + Phosphate + ADP + PAS_chr1-4_0017_translocate_2 | cytoplasm | - | - | -
PAS_chr1-4_0017_Post_translation_PSTA_sec_SEC61SEC63C_complex | PAS_chr1-4_0017_translocate_2 → PAS_chr1-4_0017_translocate_3 | cytoplasm | - | - | -
PAS_chr1-4_0017_OG_EROG_sec_Pmt2p_Pmt5p_Pmt1p_Pmt6p_Pmt4p_complex: PAS_chr1-4_0017_OG_EROG_Pmt2p_Pmt5p_Pmt1p_Pmt6p_Pmt4p_complex ER O-glycosylation | 2 Dolichyl phosphate D-mannose + PAS_chr1-4_0017 → 2 Dolichyl phosphate + PAS_chr1-4_0017_OG_M1 | endoplasmic reticulum | - | - | -
PAS_chr1-4_0042_folding_c: PAS_chr1-4_0042 folding into c | PAS_chr1-4_0042_peptide → PAS_chr1-4_0042_folding | cytoplasm | - | - | -
PAS_chr1-4_0042_misfold_c: PAS_chr1-4_0042 Misfolding | PAS_chr1-4_0042_folding → PAS_chr1-4_0042_misfolding | cytoplasm | - | - | -
PAS_chr1-4_0042_degradation_misfolding_c: PAS_chr1-4_0042 Misfolding | PAS_chr1-4_0042_misfolding → PAS_chr1-4_0042_subunit | cytoplasm | - | - | -
r_PAS_chr1-4_0042_subunit_degradation | 387 H2O + 387 ATP + PAS_chr1-4_0042_subunit → 387 H+ + 387 Phosphate + 15 L-Glutamine + 21 L-Glutamate + 387 ADP + 3 L-Methionine + 18 L-Serine + 11 L-Alanine + 20 L-Aspartate + 18 Glycine + 19 L-Asparagine + 9 L-Arginine + 9 L-Tryptophan + 14 L-Phenylalanine + 19 L-Lysine + 8 L-Tyrosine + 18 L-Threonine + 2 L-Cysteine + 21 L-Leucine + 7 L-Histidine + 28 L-Valine + 16 L-Proline + 23 L-Isoleucine | cytoplasm | - | - | -
PAS_chr1-4_0047_folding_c: PAS_chr1-4_0047 folding into c | PAS_chr1-4_0047_peptide → PAS_chr1-4_0047_folding | cytoplasm | - | - | -
PAS_chr1-4_0047_misfold_c: PAS_chr1-4_0047 Misfolding | PAS_chr1-4_0047_folding → PAS_chr1-4_0047_misfolding | cytoplasm | - | - | -
PAS_chr1-4_0047_degradation_misfolding_c: PAS_chr1-4_0047 Misfolding | PAS_chr1-4_0047_misfolding → PAS_chr1-4_0047_subunit | cytoplasm | - | - | -
r_PAS_chr1-4_0047_subunit_degradation | 1223 H2O + 1223 ATP + PAS_chr1-4_0047_subunit → 1223 H+ + 1223 Phosphate + 36 L-Glutamine + 55 L-Glutamate + 1223 ADP + 20 L-Methionine + 91 L-Serine + 69 L-Alanine + 53 L-Aspartate + 72 Glycine + 43 L-Asparagine + 59 L-Arginine + 10 L-Tryptophan + 40 L-Phenylalanine + 44 L-Lysine + 22 L-Tyrosine + 48 L-Threonine + 16 L-Cysteine + 74 L-Leucine + 18 L-Histidine + 61 L-Valine + 35 L-Proline + 76 L-Isoleucine | cytoplasm | - | - | -
PAS_chr1-4_0049_folding_c: PAS_chr1-4_0049 folding into c | PAS_chr1-4_0049_peptide → PAS_chr1-4_0049_folding | cytoplasm | - | - | -
PAS_chr1-4_0049_misfold_c: PAS_chr1-4_0049 Misfolding | PAS_chr1-4_0049_folding → PAS_chr1-4_0049_misfolding | cytoplasm | - | - | -
PAS_chr1-4_0049_degradation_misfolding_c: PAS_chr1-4_0049 Misfolding | PAS_chr1-4_0049_misfolding → PAS_chr1-4_0049_subunit | cytoplasm | - | - | -
r_PAS_chr1-4_0049_subunit_degradation | 470 H2O + 470 ATP + PAS_chr1-4_0049_subunit → 470 H+ + 470 Phosphate + 9 L-Glutamine + 19 L-Glutamate + 470 ADP + 2 L-Methionine + 40 L-Serine + 30 L-Alanine + 22 L-Aspartate + 27 Glycine + 22 L-Asparagine + 9 L-Arginine + 2 L-Tryptophan + 21 L-Phenylalanine + 24 L-Lysine + 8 L-Tyrosine + 15 L-Threonine + 36 L-Leucine + 4 L-Histidine + 28 L-Valine + 18 L-Proline + 27 L-Isoleucine | cytoplasm | - | - | -
PAS_chr1-4_0050_Post_translation_PSTA_sec_RAC_complex | PAS_chr1-4_0050_peptide → PAS_chr1-4_0050_translocate_1 | cytoplasm | - | - | -
PAS_chr1-4_0050_Post_translation_PSTA_sec_Ssa1_Ydj1_Snl1_complex | H2O + ATP + PAS_chr1-4_0050_translocate_1 → H+ + Phosphate + ADP + PAS_chr1-4_0050_translocate_2 | cytoplasm | - | - | -
PAS_chr1-4_0050_Post_translation_PSTA_sec_SEC61SEC63C_complex | PAS_chr1-4_0050_translocate_2 → PAS_chr1-4_0050_translocate_3 | cytoplasm | - | - | -
PAS_chr1-4_0064_Post_translation_PSTB_sec_Sgt2_Get4_Get5_complex | PAS_chr1-4_0064_peptide → PAS_chr1-4_0064_translocate_1 | cytoplasm | - | - | -
PAS_chr1-4_0064_Post_translation_PSTB_sec_Get3_complex | H2O + ATP + PAS_chr1-4_0064_translocate_1 → H+ + Phosphate + ADP + PAS_chr1-4_0064_translocate_2 | cytoplasm | - | - | -
PAS_chr1-4_0074_folding_c: PAS_chr1-4_0074 folding into c | PAS_chr1-4_0074_peptide → PAS_chr1-4_0074_folding | cytoplasm | - | - | -
PAS_chr1-4_0074_misfold_c: PAS_chr1-4_0074 Misfolding | PAS_chr1-4_0074_folding → PAS_chr1-4_0074_misfolding | cytoplasm | - | - | -
PAS_chr1-4_0074_degradation_misfolding_c: PAS_chr1-4_0074 Misfolding | PAS_chr1-4_0074_misfolding → PAS_chr1-4_0074_subunit | cytoplasm | - | - | -
r_PAS_chr1-4_0074_subunit_degradation | 980 H2O + 980 ATP + PAS_chr1-4_0074_subunit → 980 H+ + 980 Phosphate + 28 L-Glutamine + 50 L-Glutamate + 980 ADP + 10 L-Methionine + 66 L-Serine + 43 L-Alanine + 51 L-Aspartate + 39 Glycine + 52 L-Asparagine + 38 L-Arginine + 8 L-Tryptophan + 41 L-Phenylalanine + 45 L-Lysine + 25 L-Tyrosine + 54 L-Threonine + 12 L-Cysteine + 77 L-Leucine + 13 L-Histidine + 32 L-Valine + 29 L-Proline + 42 L-Isoleucine | cytoplasm | - | - | -
PAS_chr1-4_0075_folding_c: PAS_chr1-4_0075 folding into c | PAS_chr1-4_0075_peptide → PAS_chr1-4_0075_folding | cytoplasm | - | - | -
PAS_chr1-4_0075_misfold_c: PAS_chr1-4_0075 Misfolding | PAS_chr1-4_0075_folding → PAS_chr1-4_0075_misfolding | cytoplasm | - | - | -
PAS_chr1-4_0075_degradation_misfolding_c: PAS_chr1-4_0075 Misfolding | PAS_chr1-4_0075_misfolding → PAS_chr1-4_0075_subunit | cytoplasm | - | - | -
r_PAS_chr1-4_0075_subunit_degradation | 538 H2O + 538 ATP + PAS_chr1-4_0075_subunit → 538 H+ + 538 Phosphate + 12 L-Glutamine + 24 L-Glutamate + 538 ADP + 10 L-Methionine + 23 L-Serine + 22 L-Alanine + 26 L-Aspartate + 41 Glycine + 15 L-Asparagine + 15 L-Arginine + 9 L-Tryptophan + 23 L-Phenylalanine + 27 L-Lysine + 14 L-Tyrosine + 22 L-Threonine + 5 L-Cysteine + 38 L-Leucine + 10 L-Histidine + 29 L-Valine + 27 L-Proline + 23 L-Isoleucine | cytoplasm | - | - | -
PAS_chr1-4_0080_Post_translation_PSTA_sec_RAC_complex | PAS_chr1-4_0080_peptide → PAS_chr1-4_0080_translocate_1 | cytoplasm | - | - | -
PAS_chr1-4_0080_Post_translation_PSTA_sec_Ssa1_Ydj1_Snl1_complex | H2O + ATP + PAS_chr1-4_0080_translocate_1 → H+ + Phosphate + ADP + PAS_chr1-4_0080_translocate_2 | cytoplasm | - | - | -
PAS_chr1-4_0080_Post_translation_PSTA_sec_SEC61SEC63C_complex | PAS_chr1-4_0080_translocate_2 → PAS_chr1-4_0080_translocate_3 | cytoplasm | - | - | -
PAS_chr1-4_0082_folding_c: PAS_chr1-4_0082 folding into c | PAS_chr1-4_0082_peptide → PAS_chr1-4_0082_folding | cytoplasm | - | - | -
PAS_chr1-4_0082_misfold_c: PAS_chr1-4_0082 Misfolding | PAS_chr1-4_0082_folding → PAS_chr1-4_0082_misfolding | cytoplasm | - | - | -
PAS_chr1-4_0082_degradation_misfolding_c: PAS_chr1-4_0082 Misfolding | PAS_chr1-4_0082_misfolding → PAS_chr1-4_0082_subunit | cytoplasm | - | - | -
r_PAS_chr1-4_0082_subunit_degradation | 647 H2O + 647 ATP + PAS_chr1-4_0082_subunit → 647 H+ + 647 Phosphate + 26 L-Glutamine + 31 L-Glutamate + 647 ADP + 4 L-Methionine + 43 L-Serine + 26 L-Alanine + 44 L-Aspartate + 39 Glycine + 21 L-Asparagine + 26 L-Arginine + 16 L-Tryptophan + 24 L-Phenylalanine + 39 L-Lysine + 20 L-Tyrosine + 13 L-Threonine + 6 L-Cysteine + 32 L-Leucine + 12 L-Histidine + 36 L-Valine + 10 L-Proline + 31 L-Isoleucine | cytoplasm | - | - | -
PAS_chr1-4_0083_folding_c: PAS_chr1-4_0083 folding into c | PAS_chr1-4_0083_peptide → PAS_chr1-4_0083_folding | cytoplasm | - | - | -
PAS_chr1-4_0083_misfold_c: PAS_chr1-4_0083 Misfolding | PAS_chr1-4_0083_folding → PAS_chr1-4_0083_misfolding | cytoplasm | - | - | -
PAS_chr1-4_0083_degradation_misfolding_c: PAS_chr1-4_0083 Misfolding | PAS_chr1-4_0083_misfolding → PAS_chr1-4_0083_subunit | cytoplasm | - | - | -
r_PAS_chr1-4_0083_subunit_degradation | 600 H2O + 600 ATP + PAS_chr1-4_0083_subunit → 600 H+ + 600 Phosphate + 19 L-Glutamine + 30 L-Glutamate + 600 ADP + 14 L-Methionine + 35 L-Serine + 28 L-Alanine + 29 L-Aspartate + 32 Glycine + 23 L-Asparagine + 23 L-Arginine + 8 L-Tryptophan + 12 L-Phenylalanine + 28 L-Lysine + 19 L-Tyrosine + 19 L-Threonine + 6 L-Cysteine + 51 L-Leucine + 11 L-Histidine + 26 L-Valine + 20 L-Proline + 30 L-Isoleucine | cytoplasm | - | - | -
PAS_chr1-4_0090_Post_translation_PSTA_sec_RAC_complex | PAS_chr1-4_0090_peptide → PAS_chr1-4_0090_translocate_1 | cytoplasm | - | - | -
PAS_chr1-4_0090_Post_translation_PSTA_sec_Ssa1_Ydj1_Snl1_complex | H2O + ATP + PAS_chr1-4_0090_translocate_1 → H+ + Phosphate + ADP + PAS_chr1-4_0090_translocate_2 | cytoplasm | - | - | -
PAS_chr1-4_0090_Post_translation_PSTA_sec_SEC61SEC63C_complex | PAS_chr1-4_0090_translocate_2 → PAS_chr1-4_0090_translocate_3 | cytoplasm | - | - | -
PAS_chr1-4_0090_OG_EROG_sec_Pmt2p_Pmt5p_Pmt1p_Pmt6p_Pmt4p_complex: PAS_chr1-4_0090_OG_EROG_Pmt2p_Pmt5p_Pmt1p_Pmt6p_Pmt4p_complex ER O-glycosylation | 2 Dolichyl phosphate D-mannose + PAS_chr1-4_0090 → 2 Dolichyl phosphate + PAS_chr1-4_0090_OG_M1 | endoplasmic reticulum | - | - | -
PAS_chr1-4_0093_Post_translation_PSTA_sec_RAC_complex | PAS_chr1-4_0093_peptide → PAS_chr1-4_0093_translocate_1 | cytoplasm | - | - | -
PAS_chr1-4_0093_Post_translation_PSTA_sec_Ssa1_Ydj1_Snl1_complex | H2O + ATP + PAS_chr1-4_0093_translocate_1 → H+ + Phosphate + ADP + PAS_chr1-4_0093_translocate_2 | cytoplasm | - | - | -
PAS_chr1-4_0093_Post_translation_PSTA_sec_SEC61SEC63C_complex | PAS_chr1-4_0093_translocate_2 → PAS_chr1-4_0093_translocate_3 | cytoplasm | - | - | -
PAS_chr1-4_0095_folding_c: PAS_chr1-4_0095 folding into c | PAS_chr1-4_0095_peptide → PAS_chr1-4_0095_folding | cytoplasm | - | - | -
PAS_chr1-4_0095_misfold_c: PAS_chr1-4_0095 Misfolding | PAS_chr1-4_0095_folding → PAS_chr1-4_0095_misfolding | cytoplasm | - | - | -
PAS_chr1-4_0095_degradation_misfolding_c: PAS_chr1-4_0095 Misfolding | PAS_chr1-4_0095_misfolding → PAS_chr1-4_0095_subunit | cytoplasm | - | - | -
r_PAS_chr1-4_0095_subunit_degradation | 721 H2O + 721 ATP + PAS_chr1-4_0095_subunit → 721 H+ + 721 Phosphate + 20 L-Glutamine + 56 L-Glutamate + 721 ADP + 11 L-Methionine + 32 L-Serine + 39 L-Alanine + 31 L-Aspartate + 31 Glycine + 16 L-Asparagine + 34 L-Arginine + L-Tryptophan + 31 L-Phenylalanine + 47 L-Lysine + 16 L-Tyrosine + 35 L-Threonine + 2 L-Cysteine + 56 L-Leucine + 9 L-Histidine + 35 L-Valine + 24 L-Proline + 30 L-Isoleucine | cytoplasm | - | - | -
PAS_chr1-4_0110_folding_c: PAS_chr1-4_0110 folding into c | PAS_chr1-4_0110_peptide → PAS_chr1-4_0110_folding | cytoplasm | - | - | -
PAS_chr1-4_0110_misfold_c: PAS_chr1-4_0110 Misfolding | PAS_chr1-4_0110_folding → PAS_chr1-4_0110_misfolding | cytoplasm | - | - | -
PAS_chr1-4_0110_degradation_misfolding_c: PAS_chr1-4_0110 Misfolding | PAS_chr1-4_0110_misfolding → PAS_chr1-4_0110_subunit | cytoplasm | - | - | -
r_PAS_chr1-4_0110_subunit_degradation | 120 H2O + 120 ATP + PAS_chr1-4_0110_subunit → 120 H+ + 120 Phosphate + 4 L-Glutamine + 4 L-Glutamate + 120 ADP + 4 L-Methionine + 3 L-Serine + 4 L-Alanine + 7 L-Aspartate + 2 Glycine + 3 L-Asparagine + 5 L-Arginine + 2 L-Tryptophan + 3 L-Phenylalanine + 9 L-Lysine + 3 L-Tyrosine + 10 L-Threonine + L-Cysteine + 12 L-Leucine + 5 L-Histidine + 2 L-Valine + 4 L-Proline + 7 L-Isoleucine | cytoplasm | - | - | -
PAS_chr1-4_0139_folding_c: PAS_chr1-4_0139 folding into c | PAS_chr1-4_0139_peptide → PAS_chr1-4_0139_folding | cytoplasm | - | - | -
PAS_chr1-4_0139_misfold_c: PAS_chr1-4_0139 Misfolding | PAS_chr1-4_0139_folding → PAS_chr1-4_0139_misfolding | cytoplasm | - | - | -
PAS_chr1-4_0139_degradation_misfolding_c: PAS_chr1-4_0139 Misfolding | PAS_chr1-4_0139_misfolding → PAS_chr1-4_0139_subunit | cytoplasm | - | - | -
r_PAS_chr1-4_0139_subunit_degradation | 522 H2O + 522 ATP + PAS_chr1-4_0139_subunit → 522 H+ + 522 Phosphate + 10 L-Glutamine + 25 L-Glutamate + 522 ADP + 5 L-Methionine + 32 L-Serine + 24 L-Alanine + 30 L-Aspartate + 32 Glycine + 15 L-Asparagine + 18 L-Arginine + 5 L-Tryptophan + 20 L-Phenylalanine + 23 L-Lysine + 10 L-Tyrosine + 21 L-Threonine + 3 L-Cysteine + 38 L-Leucine + 11 L-Histidine + 28 L-Valine + 22 L-Proline + 31 L-Isoleucine | cytoplasm | - | - | -
PAS_chr1-4_0141_folding_c: PAS_chr1-4_0141 folding into c | PAS_chr1-4_0141_peptide → PAS_chr1-4_0141_folding | cytoplasm | - | - | -
PAS_chr1-4_0141_misfold_c: PAS_chr1-4_0141 Misfolding | PAS_chr1-4_0141_folding → PAS_chr1-4_0141_misfolding | cytoplasm | - | - | -
PAS_chr1-4_0141_degradation_misfolding_c: PAS_chr1-4_0141 Misfolding | PAS_chr1-4_0141_misfolding → PAS_chr1-4_0141_subunit | cytoplasm | - | - | -
r_PAS_chr1-4_0141_subunit_degradation | 724 H2O + 724 ATP + PAS_chr1-4_0141_subunit → 724 H+ + 724 Phosphate + 22 L-Glutamine + 21 L-Glutamate + 724 ADP + 12 L-Methionine + 45 L-Serine + 38 L-Alanine + 36 L-Aspartate + 36 Glycine + 23 L-Asparagine + 14 L-Arginine + 9 L-Tryptophan + 26 L-Phenylalanine + 39 L-Lysine + 17 L-Tyrosine + 38 L-Threonine + 10 L-Cysteine + 68 L-Leucine + 12 L-Histidine + 36 L-Valine + 23 L-Proline + 33 L-Isoleucine | cytoplasm | - | - | -
PAS_chr1-4_0144_folding_c: PAS_chr1-4_0144 folding into c | PAS_chr1-4_0144_peptide → PAS_chr1-4_0144_folding | cytoplasm | - | - | -
PAS_chr1-4_0144_misfold_c: PAS_chr1-4_0144 Misfolding | PAS_chr1-4_0144_folding → PAS_chr1-4_0144_misfolding | cytoplasm | - | - | -
PAS_chr1-4_0144_degradation_misfolding_c: PAS_chr1-4_0144 Misfolding | PAS_chr1-4_0144_misfolding → PAS_chr1-4_0144_subunit | cytoplasm | - | - | -
r_PAS_chr1-4_0144_subunit_degradation | 412 H2O + 412 ATP + PAS_chr1-4_0144_subunit → 412 H+ + 412 Phosphate + 12 L-Glutamine + 17 L-Glutamate + 412 ADP + 10 L-Methionine + 16 L-Serine + 17 L-Alanine + 22 L-Aspartate + 24 Glycine + 15 L-Asparagine + 10 L-Arginine + 2 L-Tryptophan + 16 L-Phenylalanine + 22 L-Lysine + 16 L-Tyrosine + 20 L-Threonine + 7 L-Cysteine + 28 L-Leucine + 5 L-Histidine + 30 L-Valine + 10 L-Proline + 19 L-Isoleucine | cytoplasm | - | - | -
PAS_chr1-4_0149_Post_translation_PSTA_sec_RAC_complex | PAS_chr1-4_0149_peptide → PAS_chr1-4_0149_translocate_1 | cytoplasm | - | - | -
PAS_chr1-4_0149_Post_translation_PSTA_sec_Ssa1_Ydj1_Snl1_complex | H2O + ATP + PAS_chr1-4_0149_translocate_1 → H+ + Phosphate + ADP + PAS_chr1-4_0149_translocate_2 | cytoplasm | - | - | -
PAS_chr1-4_0149_Post_translation_PSTA_sec_SEC61SEC63C_complex | PAS_chr1-4_0149_translocate_2 → PAS_chr1-4_0149_translocate_3 | cytoplasm | - | - | -
PAS_chr1-4_0149_OG_EROG_sec_Pmt2p_Pmt5p_Pmt1p_Pmt6p_Pmt4p_complex: PAS_chr1-4_0149_OG_EROG_Pmt2p_Pmt5p_Pmt1p_Pmt6p_Pmt4p_complex ER O-glycosylation | 4 Dolichyl phosphate D-mannose + PAS_chr1-4_0149 → 4 Dolichyl phosphate + PAS_chr1-4_0149_OG_M1 | endoplasmic reticulum | - | - | -
PAS_chr1-4_0149_misfold_ERAD_sec_Kar2p_complex: PAS chr1-4 0149 OG M1 ERAD misfold sec Kar2p complex | 9 ATP + 9 H2O + PAS_chr1-4_0149_OG_M1 → 9 ADP + 9 Phosphate + 9 H+ + PAS_chr1-4_0149_OG_M1_misf | endoplasmic reticulum | - | - | -
PAS_chr1-4_0149_ERAD2B: PAS chr1-4 0149 OG M1 ERAD2B | PAS_chr1-4_0149_OG_M1_misf → PAS_chr1-4_0149_OG_M1_misf_G1 | endoplasmic reticulum | - | - | -
PAS_chr1-4_0149_ERAD3B: PAS_chr1-4_0149_OG_M1_ER no real function3 | PAS_chr1-4_0149_OG_M1_misf_G1 → PAS_chr1-4_0149_OG_M1_misf_G2 | endoplasmic reticulum | - | - | -
PAS_chr1-4_0149_ERAD4B: PAS_chr1-4_0149_OG_M1_ER no real function4 | PAS_chr1-4_0149_OG_M1_misf_G2 → PAS_chr1-4_0149_OG_M1_misf_G3 | endoplasmic reticulum | - | - | -
PAS_chr1-4_0149_ERAD5B: PAS chr1-4 0149 OG M1 GPImisfoldII | PAS_chr1-4_0149_OG_M1_misf_G3 → PAS_chr1-4_0149_OG_M1_misf_G4 | endoplasmic reticulum | - | - | -
PAS_chr1-4_0149_ERADM_sec_Ubc6p_Ubc7p_Hrd1p_Hrd3p_Der1p_complex: PAS chr1-4 0149 OG M1 sec Ubc6p Ubc7p Hrd1p Hrd3p Der1p complex | PAS_chr1-4_0149_OG_M1_misf_G4 → PAS_chr1-4_0149_OG_M1_misf_G5 | endoplasmic reticulum | - | - | -
PAS_chr1-4_0149_ERADM2_sec_Ubc6p_Ubc7p_Doa10p_complex: PAS chr1-4 0149 OG M1 ERADM2 sec Ubc6p Ubc7p Doa10p complex | PAS_chr1-4_0149_OG_M1_misf_G4 → PAS_chr1-4_0149_OG_M1_misf_G5 | endoplasmic reticulum | - | - | -
PAS_chr1-4_0149_cycle_accumulation: PAS chr1-4 0149 OG M1 cycle accumulation | PAS_chr1-4_0149_OG_M1_misf → PAS_chr1-4_0149_OG_M1_misf2 | endoplasmic reticulum | - | - | -
PAS_chr1-4_0149_cycle_accumulation_sec_acc_Kar2p_complex: PAS chr1-4 0149 OG M1 cycle accumulation sec acc kar2p complex | 90 ATP + 90 H2O + PAS_chr1-4_0149_OG_M1_misf2 → 90 ADP + 90 Phosphate + 90 H+ + PAS_chr1-4_0149_OG_M1_misfolding_acc | endoplasmic reticulum | - | - | -
PAS_chr1-4_0149_COPII_TransM_ERGL1B_sec_Sec12p_Sar1p_Sec23p_Sec24p_Bet1p_Bos1p_complex: PAS_chr1-4_0149_OG_M1_COPII_TransM_ERGL1B_sec_Sec12p_Sar1p_Sec23p_Sec24p_Bet1p_Bos1p_complex Pre budding complex forming for soluble proteins | H2O + GTP + PAS_chr1-4_0149_OG_M1 → Phosphate + H+ + GDP + PAS_chr1-4_0149_OG_M1_COP_coated | endoplasmic reticulum | - | - | -
PAS_chr1-4_0149_COPII_TransM_ERGL1B_sec_Sec12p_Sar1p_Shl23p_Lst1p_Bet1p_Bos1p_complex: PAS_chr1-4_0149_OG_M1_COPII_TransM_ERGL1B_sec_Sec12p_Sar1p_Shl23p_Lst1p_Bet1p_Bos1p_complex Pre budding complex forming for soluble proteins | H2O + GTP + PAS_chr1-4_0149_OG_M1 → Phosphate + H+ + GDP + PAS_chr1-4_0149_OG_M1_COP_coated | endoplasmic reticulum | - | - | -
PAS_chr1-4_0150_folding_c: PAS_chr1-4_0150 folding into c | PAS_chr1-4_0150_peptide → PAS_chr1-4_0150_folding | cytoplasm | - | - | -
PAS_chr1-4_0150_misfold_c: PAS_chr1-4_0150 Misfolding | PAS_chr1-4_0150_folding → PAS_chr1-4_0150_misfolding | cytoplasm | - | - | -
PAS_chr1-4_0150_degradation_misfolding_c: PAS_chr1-4_0150 Misfolding | PAS_chr1-4_0150_misfolding → PAS_chr1-4_0150_subunit | cytoplasm | - | - | -
r_PAS_chr1-4_0150_subunit_degradation | 882 H2O + 882 ATP + PAS_chr1-4_0150_subunit → 882 H+ + 882 Phosphate + 25 L-Glutamine + 39 L-Glutamate + 882 ADP + 9 L-Methionine + 47 L-Serine + 65 L-Alanine + 36 L-Aspartate + 62 Glycine + 29 L-Asparagine + 24 L-Arginine + 9 L-Tryptophan + 31 L-Phenylalanine + 38 L-Lysine + 24 L-Tyrosine + 38 L-Threonine + 2 L-Cysteine + 65 L-Leucine + 18 L-Histidine + 43 L-Valine + 39 L-Proline + 37 L-Isoleucine | cytoplasm | - | - | -
PAS_chr1-4_0153_folding_c: PAS_chr1-4_0153 folding into c | PAS_chr1-4_0153_peptide → PAS_chr1-4_0153_folding | cytoplasm | - | - | -
PAS_chr1-4_0153_misfold_c: PAS_chr1-4_0153 Misfolding | PAS_chr1-4_0153_folding → PAS_chr1-4_0153_misfolding | cytoplasm | - | - | -
PAS_chr1-4_0153_degradation_misfolding_c: PAS_chr1-4_0153 Misfolding | PAS_chr1-4_0153_misfolding → PAS_chr1-4_0153_subunit | cytoplasm | - | - | -
r_PAS_chr1-4_0153_subunit_degradation | 1820 H2O + 1820 ATP + PAS_chr1-4_0153_subunit → 1820 H+ + 1820 Phosphate + 54 L-Glutamine + 81 L-Glutamate + 1820 ADP + 17 L-Methionine + 99 L-Serine + 92 L-Alanine + 102 L-Aspartate + 91 Glycine + 61 L-Asparagine + 65 L-Arginine + 14 L-Tryptophan + 54 L-Phenylalanine + 90 L-Lysine + 51 L-Tyrosine + 86 L-Threonine + 7 L-Cysteine + 153 L-Leucine + 25 L-Histidine + 101 L-Valine + 74 L-Proline + 84 L-Isoleucine | cytoplasm | - | - | -
PAS_chr1-4_0160_folding_c: PAS_chr1-4_0160 folding into c | PAS_chr1-4_0160_peptide → PAS_chr1-4_0160_folding | cytoplasm | - | - | -
PAS_chr1-4_0160_misfold_c: PAS_chr1-4_0160 Misfolding | PAS_chr1-4_0160_folding → PAS_chr1-4_0160_misfolding | cytoplasm | - | - | -
PAS_chr1-4_0160_degradation_misfolding_c: PAS_chr1-4_0160 Misfolding | PAS_chr1-4_0160_misfolding → PAS_chr1-4_0160_subunit | cytoplasm | - | - | -
r_PAS_chr1-4_0160_subunit_degradation | 1095 H2O + 1095 ATP + PAS_chr1-4_0160_subunit → 1095 H+ + 1095 Phosphate + 36 L-Glutamine + 62 L-Glutamate + 1095 ADP + 15 L-Methionine + 60 L-Serine + 80 L-Alanine + 51 L-Aspartate + 51 Glycine + 25 L-Asparagine + 34 L-Arginine + 3 L-Tryptophan + 27 L-Phenylalanine + 54 L-Lysine + 26 L-Tyrosine + 52 L-Threonine + 14 L-Cysteine + 82 L-Leucine + 13 L-Histidine + 75 L-Valine + 40 L-Proline + 44 L-Isoleucine | cytoplasm | - | - | -
PAS_chr1-4_0181_folding_c: PAS_chr1-4_0181 folding into c | PAS_chr1-4_0181_peptide → PAS_chr1-4_0181_folding | cytoplasm | - | - | -
PAS_chr1-4_0181_misfold_c: PAS_chr1-4_0181 Misfolding | PAS_chr1-4_0181_folding → PAS_chr1-4_0181_misfolding | cytoplasm | - | - | -
PAS_chr1-4_0181_degradation_misfolding_c: PAS_chr1-4_0181 Misfolding | PAS_chr1-4_0181_misfolding → PAS_chr1-4_0181_subunit | cytoplasm | - | - | -
r_PAS_chr1-4_0181_subunit_degradation | 538 H2O + 538 ATP + PAS_chr1-4_0181_subunit → 538 H+ + 538 Phosphate + 17 L-Glutamine + 24 L-Glutamate + 538 ADP + 11 L-Methionine + 37 L-Serine + 18 L-Alanine + 26 L-Aspartate + 23 Glycine + 23 L-Asparagine + 20 L-Arginine + 3 L-Tryptophan + 9 L-Phenylalanine + 28 L-Lysine + 16 L-Tyrosine + 15 L-Threonine + 7 L-Cysteine + 34 L-Leucine + 18 L-Histidine + 29 L-Valine + 30 L-Proline + 27 L-Isoleucine | cytoplasm | - | - | -
PAS_chr1-4_0187_Post_translation_PSTA_sec_RAC_complex | PAS_chr1-4_0187_peptide → PAS_chr1-4_0187_translocate_1 | cytoplasm | - | - | -
PAS_chr1-4_0187_Post_translation_PSTA_sec_Ssa1_Ydj1_Snl1_complex | H2O + ATP + PAS_chr1-4_0187_translocate_1 → H+ + Phosphate + ADP + PAS_chr1-4_0187_translocate_2 | cytoplasm | - | - | -
PAS_chr1-4_0187_Post_translation_PSTA_sec_SEC61SEC63C_complex | PAS_chr1-4_0187_translocate_2 → PAS_chr1-4_0187_translocate_3 | cytoplasm | - | - | -
PAS_chr1-4_0188_folding_c: PAS_chr1-4_0188 folding into c | PAS_chr1-4_0188_peptide → PAS_chr1-4_0188_folding | cytoplasm | - | - | -
PAS_chr1-4_0188_misfold_c: PAS_chr1-4_0188 Misfolding | PAS_chr1-4_0188_folding → PAS_chr1-4_0188_misfolding | cytoplasm | - | - | -
PAS_chr1-4_0188_degradation_misfolding_c: PAS_chr1-4_0188 Misfolding | PAS_chr1-4_0188_misfolding → PAS_chr1-4_0188_subunit | cytoplasm | - | - | -
r_PAS_chr1-4_0188_subunit_degradation | 513 H2O + 513 ATP + PAS_chr1-4_0188_subunit → 513 H+ + 513 Phosphate + 24 L-Glutamine + 33 L-Glutamate + 513 ADP + 6 L-Methionine + 24 L-Serine + 25 L-Alanine + 14 L-Aspartate + 21 Glycine + 19 L-Asparagine + 12 L-Arginine + 5 L-Tryptophan + 21 L-Phenylalanine + 30 L-Lysine + 16 L-Tyrosine + 24 L-Threonine + 2 L-Cysteine + 37 L-Leucine + 6 L-Histidine + 32 L-Valine + 19 L-Proline + 26 L-Isoleucine | cytoplasm | - | - | -
PAS_chr1-4_0194_Post_translation_PSTA_sec_RAC_complex | PAS_chr1-4_0194_peptide → PAS_chr1-4_0194_translocate_1 | cytoplasm | - | - | -
PAS_chr1-4_0194_Post_translation_PSTA_sec_Ssa1_Ydj1_Snl1_complex | H2O + ATP + PAS_chr1-4_0194_translocate_1 → H+ + Phosphate + ADP + PAS_chr1-4_0194_translocate_2 | cytoplasm | - | - | -
PAS_chr1-4_0194_Post_translation_PSTA_sec_SEC61SEC63C_complex | PAS_chr1-4_0194_translocate_2 → PAS_chr1-4_0194_translocate_3 | cytoplasm | - | - | -
PAS_chr1-4_0198_folding_c: PAS_chr1-4_0198 folding into c | PAS_chr1-4_0198_peptide → PAS_chr1-4_0198_folding | cytoplasm | - | - | -
PAS_chr1-4_0198_misfold_c: PAS_chr1-4_0198 Misfolding | PAS_chr1-4_0198_folding → PAS_chr1-4_0198_misfolding | cytoplasm | - | - | -
PAS_chr1-4_0198_degradation_misfolding_c: PAS_chr1-4_0198 Misfolding | PAS_chr1-4_0198_misfolding → PAS_chr1-4_0198_subunit | cytoplasm | - | - | -
r_PAS_chr1-4_0198_subunit_degradation | 406 H2O + 406 ATP + PAS_chr1-4_0198_subunit → 406 H+ + 406 Phosphate + 11 L-Glutamine + 26 L-Glutamate + 406 ADP + 7 L-Methionine + 25 L-Serine + 18 L-Alanine + 14 L-Aspartate + 16 Glycine + 15 L-Asparagine + 16 L-Arginine + 2 L-Tryptophan + 12 L-Phenylalanine + 17 L-Lysine + 10 L-Tyrosine + 24 L-Threonine + 3 L-Cysteine + 33 L-Leucine + 4 L-Histidine + 32 L-Valine + 12 L-Proline + 17 L-Isoleucine | cytoplasm | - | - | -
PAS_chr1-4_0218_folding_c: PAS_chr1-4_0218 folding into c | PAS_chr1-4_0218_peptide → PAS_chr1-4_0218_folding | cytoplasm | - | - | -
PAS_chr1-4_0218_misfold_c: PAS_chr1-4_0218 Misfolding | PAS_chr1-4_0218_folding → PAS_chr1-4_0218_misfolding | cytoplasm | - | - | -
PAS_chr1-4_0218_degradation_misfolding_c: PAS_chr1-4_0218 Misfolding | PAS_chr1-4_0218_misfolding → PAS_chr1-4_0218_subunit | cytoplasm | - | - | -
r_PAS_chr1-4_0218_subunit_degradation | 468 H2O + 468 ATP + PAS_chr1-4_0218_subunit → 468 H+ + 468 Phosphate + 11 L-Glutamine + 21 L-Glutamate + 468 ADP + 10 L-Methionine + 25 L-Serine + 37 L-Alanine + 26 L-Aspartate + 27 Glycine + 14 L-Asparagine + 16 L-Arginine + 2 L-Tryptophan + 7 L-Phenylalanine + 26 L-Lysine + 9 L-Tyrosine + 20 L-Threonine + 4 L-Cysteine + 34 L-Leucine + 7 L-Histidine + 30 L-Valine + 14 L-Proline + 21 L-Isoleucine | cytoplasm | - | - | -
PAS_chr1-4_0222_folding_c: PAS_chr1-4_0222 folding into c | PAS_chr1-4_0222_peptide → PAS_chr1-4_0222_folding | cytoplasm | - | - | -
PAS_chr1-4_0222_misfold_c: PAS_chr1-4_0222 Misfolding | PAS_chr1-4_0222_folding → PAS_chr1-4_0222_misfolding | cytoplasm | - | - | -
PAS_chr1-4_0222_degradation_misfolding_c: PAS_chr1-4_0222 Misfolding | PAS_chr1-4_0222_misfolding → PAS_chr1-4_0222_subunit | cytoplasm | - | - | -
r_PAS_chr1-4_0222_subunit_degradation | 356 H2O + 356 ATP + PAS_chr1-4_0222_subunit → 356 H+ + 356 Phosphate + 17 L-Glutamine + 19 L-Glutamate + 356 ADP + 9 L-Methionine + 13 L-Serine + 18 L-Alanine + 18 L-Aspartate + 16 Glycine + 9 L-Asparagine + 15 L-Arginine + 4 L-Tryptophan + 10 L-Phenylalanine + 22 L-Lysine + 7 L-Tyrosine + 10 L-Threonine + 3 L-Cysteine + 30 L-Leucine + 6 L-Histidine + 20 L-Valine + 13 L-Proline + 16 L-Isoleucine | cytoplasm | - | - | -
PAS_chr1-4_0233_Post_translation_PSTA_sec_RAC_complex | PAS_chr1-4_0233_peptide → PAS_chr1-4_0233_translocate_1 | cytoplasm | - | - | -
PAS_chr1-4_0233_Post_translation_PSTA_sec_Ssa1_Ydj1_Snl1_complex | H2O + ATP + PAS_chr1-4_0233_translocate_1 → H+ + Phosphate + ADP + PAS_chr1-4_0233_translocate_2 | cytoplasm | - | - | -
PAS_chr1-4_0233_Post_translation_PSTA_sec_SEC61SEC63C_complex | PAS_chr1-4_0233_translocate_2 → PAS_chr1-4_0233_translocate_3 | cytoplasm | - | - | -
PAS_chr1-4_0234_folding_c: PAS_chr1-4_0234 folding into c | PAS_chr1-4_0234_peptide → PAS_chr1-4_0234_folding | cytoplasm | - | - | -
PAS_chr1-4_0234_misfold_c: PAS_chr1-4_0234 Misfolding | PAS_chr1-4_0234_folding → PAS_chr1-4_0234_misfolding | cytoplasm | - | - | -
PAS_chr1-4_0234_degradation_misfolding_c: PAS_chr1-4_0234 Misfolding | PAS_chr1-4_0234_misfolding → PAS_chr1-4_0234_subunit | cytoplasm | - | - | -
r_PAS_chr1-4_0234_subunit_degradation | 386 H2O + 386 ATP + PAS_chr1-4_0234_subunit → 386 H+ + 386 Phosphate + 11 L-Glutamine + 23 L-Glutamate + 386 ADP + 6 L-Methionine + 19 L-Serine + 19 L-Alanine + 19 L-Aspartate + 22 Glycine + 9 L-Asparagine + 12 L-Arginine + L-Tryptophan + 8 L-Phenylalanine + 23 L-Lysine + 6 L-Tyrosine + 14 L-Threonine + 7 L-Cysteine + 38 L-Leucine + 3 L-Histidine + 24 L-Valine + 15 L-Proline + 19 L-Isoleucine | cytoplasm | - | - | -
PAS_chr1-4_0249_folding_c: PAS_chr1-4_0249 folding into c | PAS_chr1-4_0249_peptide → PAS_chr1-4_0249_folding | cytoplasm | - | - | -
PAS_chr1-4_0249_misfold_c: PAS_chr1-4_0249 Misfolding | PAS_chr1-4_0249_folding → PAS_chr1-4_0249_misfolding | cytoplasm | - | - | -
PAS_chr1-4_0249_degradation_misfolding_c: PAS_chr1-4_0249 Misfolding | PAS_chr1-4_0249_misfolding → PAS_chr1-4_0249_subunit | cytoplasm | - | - | -
r_PAS_chr1-4_0249_subunit_degradation | 2879 H2O + 2879 ATP + PAS_chr1-4_0249_subunit → 2879 H+ + 2879 Phosphate + 72 L-Glutamine + 162 L-Glutamate + 2879 ADP + 43 L-Methionine + 167 L-Serine + 159 L-Alanine + 125 L-Aspartate + 136 Glycine + 96 L-Asparagine + 125 L-Arginine + 24 L-Tryptophan + 87 L-Phenylalanine + 131 L-Lysine + 72 L-Tyrosine + 112 L-Threonine + 16 L-Cysteine + 202 L-Leucine + 48 L-Histidine + 164 L-Valine + 110 L-Proline + 165 L-Isoleucine | cytoplasm | - | - | -
PAS_chr1-4_0253_folding_c: PAS_chr1-4_0253 folding into c | PAS_chr1-4_0253_peptide → PAS_chr1-4_0253_folding | cytoplasm | - | - | -
PAS_chr1-4_0253_misfold_c: PAS_chr1-4_0253 Misfolding | PAS_chr1-4_0253_folding → PAS_chr1-4_0253_misfolding | cytoplasm | - | - | -
PAS_chr1-4_0253_degradation_misfolding_c: PAS_chr1-4_0253 Misfolding | PAS_chr1-4_0253_misfolding → PAS_chr1-4_0253_subunit | cytoplasm | - | - | -
r_PAS_chr1-4_0253_subunit_degradation | 711 H2O + 711 ATP + PAS_chr1-4_0253_subunit → 711 H+ + 711 Phosphate + 19 L-Glutamine + 34 L-Glutamate + 711 ADP + 7 L-Methionine + 30 L-Serine + 42 L-Alanine + 39 L-Aspartate + 37 Glycine + 20 L-Asparagine + 36 L-Arginine + 4 L-Tryptophan + 20 L-Phenylalanine + 32 L-Lysine + 20 L-Tyrosine + 28 L-Threonine + L-Cysteine + 54 L-Leucine + 15 L-Histidine + 46 L-Valine + 31 L-Proline + 33 L-Isoleucine | cytoplasm | - | - | -
PAS_chr1-4_0264_folding_c: PAS_chr1-4_0264 folding into c | PAS_chr1-4_0264_peptide → PAS_chr1-4_0264_folding | cytoplasm | - | - | -
PAS_chr1-4_0264_misfold_c: PAS_chr1-4_0264 Misfolding | PAS_chr1-4_0264_folding → PAS_chr1-4_0264_misfolding | cytoplasm | - | - | -
PAS_chr1-4_0264_degradation_misfolding_c: PAS_chr1-4_0264 Misfolding | PAS_chr1-4_0264_misfolding → PAS_chr1-4_0264_subunit | cytoplasm | - | - | -
r_PAS_chr1-4_0264_subunit_degradation | 734 H2O + 734 ATP + PAS_chr1-4_0264_subunit → 734 H+ + 734 Phosphate + 14 L-Glutamine + 31 L-Glutamate + 734 ADP + 6 L-Methionine + 45 L-Serine + 41 L-Alanine + 36 L-Aspartate + 53 Glycine + 22 L-Asparagine + 19 L-Arginine + 4 L-Tryptophan + 35 L-Phenylalanine + 39 L-Lysine + 18 L-Tyrosine + 36 L-Threonine + 5 L-Cysteine + 49 L-Leucine + 9 L-Histidine + 37 L-Valine + 28 L-Proline + 39 L-Isoleucine | cytoplasm | - | - | -
PAS_chr1-4_0274_Post_translation_PSTA_sec_RAC_complex | PAS_chr1-4_0274_peptide → PAS_chr1-4_0274_translocate_1 | cytoplasm | - | - | -
PAS_chr1-4_0274_Post_translation_PSTA_sec_Ssa1_Ydj1_Snl1_complex | H2O + ATP + PAS_chr1-4_0274_translocate_1 → H+ + Phosphate + ADP + PAS_chr1-4_0274_translocate_2 | cytoplasm | - | - | -
PAS_chr1-4_0274_Post_translation_PSTA_sec_SEC61SEC63C_complex | PAS_chr1-4_0274_translocate_2 → PAS_chr1-4_0274_translocate_3 | cytoplasm | - | - | -
PAS_chr1-4_0274_OG_EROG_sec_Pmt2p_Pmt5p_Pmt1p_Pmt6p_Pmt4p_complex: PAS_chr1-4_0274_OG_EROG_Pmt2p_Pmt5p_Pmt1p_Pmt6p_Pmt4p_complex ER O-glycosylation | Dolichyl phosphate D-mannose + PAS_chr1-4_0274 → Dolichyl phosphate + PAS_chr1-4_0274_OG_M1 | endoplasmic reticulum | - | - | -
PAS_chr1-4_0292_folding_c: PAS_chr1-4_0292 folding into c | PAS_chr1-4_0292_peptide → PAS_chr1-4_0292_folding | cytoplasm | - | - | -
PAS_chr1-4_0292_misfold_c: PAS_chr1-4_0292 Misfolding | PAS_chr1-4_0292_folding → PAS_chr1-4_0292_misfolding | cytoplasm | - | - | -
PAS_chr1-4_0292_degradation_misfolding_c: PAS_chr1-4_0292 Misfolding | PAS_chr1-4_0292_misfolding → PAS_chr1-4_0292_subunit | cytoplasm | - | - | -
r_PAS_chr1-4_0292_subunit_degradation | 540 H2O + 540 ATP + PAS_chr1-4_0292_subunit → 540 H+ + 540 Phosphate + 9 L-Glutamine + 25 L-Glutamate + 540 ADP + 6 L-Methionine + 24 L-Serine + 47 L-Alanine + 25 L-Aspartate + 40 Glycine + 21 L-Asparagine + 11 L-Arginine + L-Tryptophan + 21 L-Phenylalanine + 40 L-Lysine + 4 L-Tyrosine + 16 L-Threonine + 43 L-Leucine + 6 L-Histidine + 42 L-Valine + 16 L-Proline + 20 L-Isoleucine | cytoplasm | - | - | -
PAS_chr1-4_0293_folding_c: PAS_chr1-4_0293 folding into c | PAS_chr1-4_0293_peptide → PAS_chr1-4_0293_folding | cytoplasm | - | - | -
PAS_chr1-4_0293_misfold_c: PAS_chr1-4_0293 Misfolding | PAS_chr1-4_0293_folding → PAS_chr1-4_0293_misfolding | cytoplasm | - | - | -
PAS_chr1-4_0293_degradation_misfolding_c: PAS_chr1-4_0293 Misfolding | PAS_chr1-4_0293_misfolding → PAS_chr1-4_0293_subunit | cytoplasm | - | - | -
r_PAS_chr1-4_0293_subunit_degradation | 461 H2O + 461 ATP + PAS_chr1-4_0293_subunit → 461 H+ + 461 Phosphate + 15 L-Glutamine + 30 L-Glutamate + 461 ADP + 6 L-Methionine + 29 L-Serine + 13 L-Alanine + 35 L-Aspartate + 19 Glycine + 18 L-Asparagine + 14 L-Arginine + 4 L-Tryptophan + 15 L-Phenylalanine + 25 L-Lysine + 9 L-Tyrosine + 12 L-Threonine + 3 L-Cysteine + 46 L-Leucine + 11 L-Histidine + 21 L-Valine + 13 L-Proline + 18 L-Isoleucine | cytoplasm | - | - | -
PAS_chr1-4_0295_folding_c: PAS_chr1-4_0295 folding into c | PAS_chr1-4_0295_peptide → PAS_chr1-4_0295_folding | cytoplasm | - | - | -
PAS_chr1-4_0295_misfold_c: PAS_chr1-4_0295 Misfolding | PAS_chr1-4_0295_folding → PAS_chr1-4_0295_misfolding | cytoplasm | - | - | -
PAS_chr1-4_0295_degradation_misfolding_c: PAS_chr1-4_0295 Misfolding | PAS_chr1-4_0295_misfolding → PAS_chr1-4_0295_subunit | cytoplasm | - | - | -
r_PAS_chr1-4_0295_subunit_degradation | 2442 H2O + 2442 ATP + PAS_chr1-4_0295_subunit → 2442 H+ + 2442 Phosphate + 78 L-Glutamine + 154 L-Glutamate + 2442 ADP + 33 L-Methionine + 149 L-Serine + 168 L-Alanine + 97 L-Aspartate + 145 Glycine + 75 L-Asparagine + 72 L-Arginine + 21 L-Tryptophan + 65 L-Phenylalanine + 132 L-Lysine + 64 L-Tyrosine + 104 L-Threonine + 15 L-Cysteine + 157 L-Leucine + 27 L-Histidine + 131 L-Valine + 81 L-Proline + 112 L-Isoleucine | cytoplasm | - | - | -
PAS_chr1-4_0303_folding_c: PAS_chr1-4_0303 folding into c | PAS_chr1-4_0303_peptide → PAS_chr1-4_0303_folding | cytoplasm | - | - | -
PAS_chr1-4_0303_misfold_c: PAS_chr1-4_0303 Misfolding | PAS_chr1-4_0303_folding → PAS_chr1-4_0303_misfolding | cytoplasm | - | - | -
PAS_chr1-4_0303_degradation_misfolding_c: PAS_chr1-4_0303 Misfolding | PAS_chr1-4_0303_misfolding → PAS_chr1-4_0303_subunit | cytoplasm | - | - | -
r_PAS_chr1-4_0303_subunit_degradation | 447 H2O + 447 ATP + PAS_chr1-4_0303_subunit → 447 H+ + 447 Phosphate + 16 L-Glutamine + 30 L-Glutamate + 447 ADP + 10 L-Methionine + 26 L-Serine + 17 L-Alanine + 21 L-Aspartate + 26 Glycine + 10 L-Asparagine + 19 L-Arginine + L-Tryptophan + 9 L-Phenylalanine + 22 L-Lysine + 7 L-Tyrosine + 18 L-Threonine + 8 L-Cysteine + 45 L-Leucine + 7 L-Histidine + 22 L-Valine + 9 L-Proline + 22 L-Isoleucine | cytoplasm | - | - | -